Transport, periplasmatic in Salmonella enterica subsp enterica serovar Newport str CVM 35199 (part 1 of 2)
Subsystem of AGORA2 Salmonella enterica subsp enterica serovar Newport str CVM 35199, a genome-scale metabolic model of Salmonella enterica subsp enterica serovar Newport str CVM 35199, version 2.01. It holds 441 reactions.

- (S)-propane-1,2-diol [extracellular space] <=> (S)-propane-1,2-diol [periplasm]. (S)-propane-1,2-diol diffusion extracellular to periplasm, no gene assigned.
- (S)-propane-1,2-diol [periplasm] <=> (S)-propane-1,2-diol [cytosol]. S-Propane-1,2-diol facilitated transport, periplasmatic, no gene assigned.
- 1,5-Diaminopentane [extracellular space] <=> 1,5-Diaminopentane [periplasm]. 1,5-Diaminopentane diffusion extracellular to periplasm, no gene assigned.
- 1,5-Diaminopentane [cytosol] + proton [periplasm] + L-lysine [periplasm] <=> 1,5-Diaminopentane [periplasm] + proton [cytosol] + L-lysine [cytosol]. Lysine/Cadaverine antiporter, periplasmatic, no gene assigned.
- proton [periplasm] + L-lysine [periplasm] <=> proton [cytosol] + L-lysine [cytosol]. L-lysine reversible transport via proton symport, periplasmatic, no gene assigned.
- proton [periplasm] + L-lysine [cytosol] => proton [cytosol] + L-lysine [periplasm]. L-lysine transport out via proton antiport (cytoplasm to extracellular), periplasmatic, no gene assigned.
- L-lysine [extracellular space] <=> L-lysine [periplasm]. L-lysine diffusion extracellular to periplasm, no gene assigned.
- 1,5-Diaminopentane [cytosol] => 1,5-Diaminopentane [periplasm]. 1,5-Diaminopentane (cadaverine) export, periplasmatic, no gene assigned.
- 2-Dehydro-3-deoxy-D-gluconate [extracellular space] <=> 2-Dehydro-3-deoxy-D-gluconate [periplasm]. 2-Dehydro-3-deoxy-D-gluconate diffusion extracellular to periplasm, no gene assigned.
- 2-Dehydro-3-deoxy-D-gluconate [periplasm] + proton [periplasm] <=> 2-Dehydro-3-deoxy-D-gluconate [cytosol] + proton [cytosol]. 2-dehydro-3-deoxy-D-gluconate transport via proton symport, reversible, periplasmatic, no gene assigned.
- 2-Demethylmenaquinone 8 [extracellular space] <=> 2-Demethylmenaquinone 8 [periplasm]. 2-Demethylmenaquinone 8 diffusion extracellular to periplasm, no gene assigned.
- 2-Demethylmenaquinone 8 [periplasm] + ATP [cytosol] + Water [cytosol] => 2-Demethylmenaquinone 8 [cytosol] + ADP [cytosol] + proton [cytosol] + hydrogenphosphate [cytosol]. 2-Demethylmenaquinone 8 uptake via ABC transporter, periplasmatic, no gene assigned.
- (3,4-dihydroxyphenyl)acetate [extracellular space] <=> (3,4-dihydroxyphenyl)acetate [periplasm]. (3,4-dihydroxyphenyl)acetate diffusion extracellular to periplasm, no gene assigned.
- (3,4-dihydroxyphenyl)acetate [periplasm] + proton [periplasm] <=> (3,4-dihydroxyphenyl)acetate [cytosol] + proton [cytosol]. (3,4-dihydroxyphenyl)acetate transport in via proton symport reversible, periplasmatic, no gene assigned.
- L-dopa [extracellular space] <=> L-dopa [periplasm]. L-dopa diffusion extracellular to periplasm, no gene assigned.
- L-dopa [periplasm] + Dopamine [cytosol] <=> L-dopa [cytosol] + Dopamine [periplasm]. L-Dopa/Dopamine antiport, periplasmatic, no gene assigned.
- Dopamine [extracellular space] <=> Dopamine [periplasm]. Dopamine diffusion extracellular to periplasm, no gene assigned.
- 3-Hydroxyphenylacetate [extracellular space] <=> 3-Hydroxyphenylacetate [periplasm]. 3-Hydroxyphenylacetate diffusion extracellular to periplasm, no gene assigned.
- 3-Hydroxyphenylacetate [periplasm] + proton [periplasm] <=> 3-Hydroxyphenylacetate [cytosol] + proton [cytosol]. 3-Hydroxyphenylacetate transport in via proton symport reversible, periplasmatic, no gene assigned.
- 4-Aminobutanoate [extracellular space] <=> 4-Aminobutanoate [periplasm]. 4-Aminobutanoate diffusion extracellular to periplasm, no gene assigned.
- 4-Aminobutanoate [periplasm] + proton [periplasm] <=> 4-Aminobutanoate [cytosol] + proton [cytosol]. Transport of 4-Aminobutyrate  via Proton Symport, Reversible, periplasmatic, no gene assigned.
- (4-hydroxyphenyl)acetaldehyde [extracellular space] <=> (4-hydroxyphenyl)acetaldehyde [periplasm]. (4-hydroxyphenyl)acetaldehyde diffusion extracellular to periplasm, no gene assigned.
- (4-hydroxyphenyl)acetaldehyde [periplasm] + proton [periplasm] <=> (4-hydroxyphenyl)acetaldehyde [cytosol] + proton [cytosol]. (4-hydroxyphenyl)acetaldehyde transport in via proton symport reversible, periplasmatic, no gene assigned.
- 5-Aminosalicylic Acid (Mesalamine) [extracellular space] <=> 5-Aminosalicylic Acid (Mesalamine) [periplasm]. 5-aminosalicylic acid (Mesalamine) diffusion extracellular to periplasm, no gene assigned.
- 5-Aminosalicylic Acid (Mesalamine) [periplasm] <=> 5-Aminosalicylic Acid (Mesalamine) [cytosol]. 5-aminosalicylic acid permease, periplasmatic, no gene assigned.
- 5-Fluorouracil [extracellular space] <=> 5-Fluorouracil [periplasm]. 5-Fluorouracil diffusion extracellular to periplasm, no gene assigned.
- 5-Fluorouracil [periplasm] <=> 5-Fluorouracil [cytosol]. 5-Fluorouracil transport via Faciliated Diffusion, periplasmatic, no gene assigned.
- 7-Aminoclonazepam [extracellular space] <=> 7-Aminoclonazepam [periplasm]. 7-Aminoclonazepam diffusion extracellular to periplasm, no gene assigned.
- N-Acetyl-5-Aminosalicylic Acid [cytosol] <=> N-Acetyl-5-Aminosalicylic Acid [periplasm]. N-Acetyl-5-Aminosalicylic Acid permease, periplasmatic, no gene assigned.
- N-Acetyl-5-Aminosalicylic Acid [extracellular space] <=> N-Acetyl-5-Aminosalicylic Acid [periplasm]. N-Acetyl-5-Aminosalicylic Acid diffusion extracellular to periplasm, no gene assigned.
- Acetaldehyde [extracellular space] <=> Acetaldehyde [periplasm]. acetaldehyde diffusion extracellular to periplasm, no gene assigned.
- Acetaldehyde [periplasm] <=> Acetaldehyde [cytosol]. Acetaldehyde Reversible Transport, periplasmatic, no gene assigned.
- N-acetyl-D-glucosamine [extracellular space] <=> N-acetyl-D-glucosamine [periplasm]. N-acetyl-D-glucosamine diffusion extracellular to periplasm, no gene assigned.
- N-acetyl-D-glucosamine [periplasm] + proton [periplasm] => N-acetyl-D-glucosamine [cytosol] + proton [cytosol]. N-acetylglucosamine transport via proton symport irreversible, periplasmatic, no gene assigned.
- N-acetyl-D-glucosamine [periplasm] + Phosphoenolpyruvate [cytosol] => N-acetyl-D-glucosamine 6-phosphate(2-) [cytosol] + Pyruvate [cytosol]. N-Acetyl-D-glucosamine transport via PEP:Pyr PTS, periplasmatic, no gene assigned.
- proton [periplasm] + Pyruvate [periplasm] <=> proton [cytosol] + Pyruvate [cytosol]. Transport of Pyruvate Reversible via Proton Symport, periplasmatic, no gene assigned.
- N-Acetylisoniazid [cytosol] <=> N-Acetylisoniazid [periplasm]. N-Acetylisoniazid permease, periplasmatic, no gene assigned.
- N-Acetylisoniazid [extracellular space] <=> N-Acetylisoniazid [periplasm]. N-Acetylisoniazid diffusion extracellular to periplasm, no gene assigned.
- N-acetylneuraminate [extracellular space] <=> N-acetylneuraminate [periplasm]. N-acetylneuraminate diffusion extracellular to periplasm, no gene assigned.
- N-acetylneuraminate [periplasm] + ATP [cytosol] + Water [cytosol] => N-acetylneuraminate [cytosol] + ADP [cytosol] + proton [cytosol] + hydrogenphosphate [cytosol]. N-acetylneuraminic acid uptake via ABC transporter, periplasmatic, no gene assigned.
- Acetate [extracellular space] <=> Acetate [periplasm]. acetate diffusion extracellular to periplasm, no gene assigned.
- Acetate [periplasm] <=> Acetate [cytosol]. acetate transporter, periplasmatic, no gene assigned.
- Adenine [extracellular space] <=> Adenine [periplasm]. Adenine diffusion extracellular to periplasm, no gene assigned.
- Adenosine [extracellular space] <=> Adenosine [periplasm]. Adenosine diffusion extracellular to periplasm, no gene assigned.
- Adenosine [periplasm] + proton [periplasm] <=> Adenosine [cytosol] + proton [cytosol]. Adenosine Transport Cnt3, periplasmatic, no gene assigned.
- Adenosylcobalamin [extracellular space] <=> Adenosylcobalamin [periplasm]. Adenosylcobalamin diffusion extracellular to periplasm, no gene assigned.
- Adenosylcobalamin [periplasm] + ATP [cytosol] + Water [cytosol] => Adenosylcobalamin [cytosol] + ADP [cytosol] + proton [cytosol] + hydrogenphosphate [cytosol]. Adenosylcobalamin transport via ABC system, periplasmatic, no gene assigned.
- Adenosylcobalamin [cytosol] => Adenosylcobalamin [periplasm]. Release of B12 by SIMPle Diffusion, periplasmatic, no gene assigned.
- 2-Oxoglutarate [extracellular space] <=> 2-Oxoglutarate [periplasm]. 2-Oxoglutarate diffusion extracellular to periplasm, no gene assigned.
- 2-Oxoglutarate [periplasm] + proton [periplasm] <=> 2-Oxoglutarate [cytosol] + proton [cytosol]. 2-oxoglutarate reversible transport via symport, periplasmatic, no gene assigned.
- L-alanyl-L-aspartate [extracellular space] <=> L-alanyl-L-aspartate [periplasm]. L-alanyl-L-aspartate diffusion extracellular to periplasm, no gene assigned.
- L-alanyl-L-aspartate [periplasm] + ATP [cytosol] + Water [cytosol] => ADP [cytosol] + L-alanyl-L-aspartate [cytosol] + proton [cytosol] + hydrogenphosphate [cytosol]. L-alanyl-L-aspartate transport via ABC system, periplasmatic, no gene assigned.
- L-alanyl-L-glutamine [extracellular space] <=> L-alanyl-L-glutamine [periplasm]. L-alanyl-L-glutamine diffusion extracellular to periplasm, no gene assigned.
- L-alanyl-L-glutamine [periplasm] + ATP [cytosol] + Water [cytosol] => ADP [cytosol] + L-alanyl-L-glutamine [cytosol] + proton [cytosol] + hydrogenphosphate [cytosol]. L-alanyl-L-glutamine transport via ABC system, periplasmatic, no gene assigned.
- L-alanyl-L-glutamate [extracellular space] <=> L-alanyl-L-glutamate [periplasm]. L-alanyl-L-glutamate diffusion extracellular to periplasm, no gene assigned.
- L-alanyl-L-glutamate [periplasm] + ATP [cytosol] + Water [cytosol] => ADP [cytosol] + L-alanyl-L-glutamate [cytosol] + proton [cytosol] + hydrogenphosphate [cytosol]. L-alanyl-L-glutamate transport via ABC system, periplasmatic, no gene assigned.
- L-alanylglycine [extracellular space] <=> L-alanylglycine [periplasm]. L-alanylglycine diffusion extracellular to periplasm, no gene assigned.
- L-alanylglycine [periplasm] + ATP [cytosol] + Water [cytosol] => ADP [cytosol] + L-alanylglycine [cytosol] + proton [cytosol] + hydrogenphosphate [cytosol]. L-alanylglycine transport via ABC system, periplasmatic, no gene assigned.
- L-alanyl-L-histidine [extracellular space] <=> L-alanyl-L-histidine [periplasm]. L-alanyl-L-histidine diffusion extracellular to periplasm, no gene assigned.
- L-alanyl-L-histidine [periplasm] + ATP [cytosol] + Water [cytosol] => ADP [cytosol] + L-alanyl-L-histidine [cytosol] + proton [cytosol] + hydrogenphosphate [cytosol]. L-alanyl-L-histidine transport via ABC system, periplasmatic, no gene assigned.
- L-alanyl-L-leucine [extracellular space] <=> L-alanyl-L-leucine [periplasm]. L-alanyl-L-leucine diffusion extracellular to periplasm, no gene assigned.
- L-alanyl-L-leucine [periplasm] + ATP [cytosol] + Water [cytosol] => ADP [cytosol] + L-alanyl-L-leucine [cytosol] + proton [cytosol] + hydrogenphosphate [cytosol]. L-alanyl-L-leucine transport via ABC system, periplasmatic, no gene assigned.
- L-alanyl-L-threonine [extracellular space] <=> L-alanyl-L-threonine [periplasm]. L-alanyl-L-threonine diffusion extracellular to periplasm, no gene assigned.
- L-alanyl-L-threonine [periplasm] + ATP [cytosol] + Water [cytosol] => ADP [cytosol] + L-alanyl-L-threonine [cytosol] + proton [cytosol] + hydrogenphosphate [cytosol]. L-alanyl-L-threonine transport via ABC system, periplasmatic, no gene assigned.
- D-alanine [extracellular space] <=> D-alanine [periplasm]. D-alanine diffusion extracellular to periplasm, no gene assigned.
- D-alanine [periplasm] + proton [periplasm] <=> D-alanine [cytosol] + proton [cytosol]. D-Alanine Transport via Proton Symport, periplasmatic, no gene assigned.
- L-alanine [extracellular space] <=> L-alanine [periplasm]. L-alanine diffusion extracellular to periplasm, no gene assigned.
- L-alanine [periplasm] <=> L-alanine [cytosol]. Transport of Alanine via Pat4, periplasmatic, no gene assigned.
- L-alanine [periplasm] + proton [periplasm] => L-alanine [cytosol] + proton [cytosol]. L-alanine transport in via proton symport, periplasmatic, no gene assigned.
- Allantoin [extracellular space] <=> Allantoin [periplasm]. Allantoin diffusion extracellular to periplasm, no gene assigned.
- Allantoin [periplasm] + proton [periplasm] <=> Allantoin [cytosol] + proton [cytosol]. Allatoin transport in via proton symport, periplasmatic, no gene assigned.
- 7-Amino Nitrozepam [extracellular space] <=> 7-Amino Nitrozepam [periplasm]. 7-Amino Nitrozepam diffusion extracellular to periplasm, no gene assigned.
- Arabinotriose [extracellular space] <=> Arabinotriose [periplasm]. Arabinotriose diffusion extracellular to periplasm, no gene assigned.
- D-Arabinose [extracellular space] <=> D-Arabinose [periplasm]. D-Arabinose diffusion extracellular to periplasm, no gene assigned.
- D-Arabinose [periplasm] + proton [periplasm] <=> D-Arabinose [cytosol] + proton [cytosol]. D-Arabinose transport via proton symport, periplasmatic, no gene assigned.
- L-arabinose [extracellular space] <=> L-arabinose [periplasm]. L-arabinose diffusion extracellular to periplasm, no gene assigned.
- L-arabinose [periplasm] + ATP [cytosol] + Water [cytosol] => ADP [cytosol] + L-arabinose [cytosol] + proton [cytosol] + hydrogenphosphate [cytosol]. L-arabinose transport via ABC system, periplasmatic (EC 3.6.3.17), no gene assigned.
- Arbutin [extracellular space] <=> Arbutin [periplasm]. Arbutin diffusion extracellular to periplasm, no gene assigned.
- Arbutin [periplasm] + Phosphoenolpyruvate [cytosol] => Arbutin 6-phosphate [cytosol] + Pyruvate [cytosol]. arbutin transport via PEP:Pyr PTS, periplasmatic, no gene assigned.
- L-arginine [extracellular space] <=> L-arginine [periplasm]. L-arginine diffusion extracellular to periplasm, no gene assigned.
- L-arginine [periplasm] + Ornithine [cytosol] <=> L-arginine [cytosol] + Ornithine [periplasm]. Y+Lat2 Utilized Transport, periplasmatic, no gene assigned.
- ATP [cytosol] + Water [cytosol] + Ornithine [periplasm] => ADP [cytosol] + proton [cytosol] + Ornithine [cytosol] + hydrogenphosphate [cytosol]. ornithine transport via ABC system, periplasmatic (EC 3.6.3.21), no gene assigned.
- proton [periplasm] + Ornithine [periplasm] <=> proton [cytosol] + Ornithine [cytosol]. orntithine reversible transport in via proton symport, periplasmatic, no gene assigned.
- Ornithine [cytosol] + Putrescine [periplasm] <=> Ornithine [periplasm] + Putrescine [cytosol]. putrescine/ornithine antiporter, periplasmatic, no gene assigned.
- Ornithine [extracellular space] <=> Ornithine [periplasm]. Ornithine diffusion extracellular to periplasm, no gene assigned.
- L-aspartate [extracellular space] <=> L-aspartate [periplasm]. L-aspartate diffusion extracellular to periplasm, no gene assigned.
- L-aspartate [periplasm] + ATP [cytosol] + Water [cytosol] => ADP [cytosol] + L-aspartate [cytosol] + proton [cytosol] + hydrogenphosphate [cytosol]. L-aspartate transport via ABC system, periplasmatic (EC 3.6.3.21), no gene assigned.
- L-aspartate [periplasm] + 2 proton [periplasm] => L-aspartate [cytosol] + 2 proton [cytosol]. Aspartate transport via proton symport (2 H) irreversible, periplasmatic, no gene assigned.
- L-aspartate [periplasm] + 3 proton [periplasm] => L-aspartate [cytosol] + 3 proton [cytosol]. L-asparate transport via proton symport (3 H), periplasmatic, no gene assigned.
- (R)-3-hydroxybutyrate [extracellular space] <=> (R)-3-hydroxybutyrate [periplasm]. (R)-3-hydroxybutyrate diffusion extracellular to periplasm, no gene assigned.
- (R)-3-hydroxybutyrate [periplasm] <=> (R)-3-hydroxybutyrate [cytosol]. Transport of (R)-3-hydroxybutanoate [extraorganism-cytosol](passive), periplasmatic, no gene assigned.
- Benzamide [periplasm] + proton [periplasm] <=> Benzamide [cytosol] + proton [cytosol]. Benzamide transport via proton symport, periplasm, no gene assigned.
- benzoate [cytosol] => benzoate [periplasm]. beta-glucuronidase reaction product export Benzoate, periplasmatic, no gene assigned.
- benzoate [extracellular space] <=> benzoate [periplasm]. benzoate diffusion extracellular to periplasm, no gene assigned.
- chenodeoxycholate [extracellular space] <=> chenodeoxycholate [periplasm]. chenodeoxycholate diffusion extracellular to periplasm, no gene assigned.
- calcium(2+) [extracellular space] <=> calcium(2+) [periplasm]. calcium(2+) diffusion extracellular to periplasm (EC 3.6.3.8), no gene assigned.
- calcium(2+) [periplasm] + proton [cytosol] => calcium(2+) [cytosol] + proton [periplasm]. Calcium transport via proton antiport, irreversible, periplasmatic, no gene assigned.
- Cob(I)alamin [extracellular space] <=> Cob(I)alamin [periplasm]. Cob(I)alamin diffusion extracellular to periplasm, no gene assigned.
- ATP [cytosol] + Cob(I)alamin [periplasm] + Water [cytosol] => ADP [cytosol] + Cob(I)alamin [cytosol] + proton [cytosol] + hydrogenphosphate [cytosol]. Cob(1)alamin transport via ABC system, periplasmatic (EC 3.6.3.33), no gene assigned.
- Cob(I)alamin [cytosol] => Cob(I)alamin [periplasm]. Cobalamin secretion, periplasmatic, no gene assigned.
- Cob(II)alamin [extracellular space] <=> Cob(II)alamin [periplasm]. Cob(II)alamin diffusion extracellular to periplasm, no gene assigned.
- ATP [cytosol] + Cob(II)alamin [periplasm] + Water [cytosol] => ADP [cytosol] + Cob(II)alamin [cytosol] + proton [cytosol] + hydrogenphosphate [cytosol]. Cob(II)alamin transport via ABC system, periplasmatic, no gene assigned.
- ATP [cytosol] + Cadmium [cytosol] + Water [cytosol] => ADP [cytosol] + Cadmium [periplasm] + proton [cytosol] + hydrogenphosphate [cytosol]. cadmium transport out via ABC system, periplasmatic, no gene assigned.
- Cadmium [extracellular space] <=> Cadmium [periplasm]. Cadmium diffusion extracellular to periplasm, no gene assigned.
- L-cysteinylglycine [extracellular space] <=> L-cysteinylglycine [periplasm]. L-cysteinylglycine diffusion extracellular to periplasm, no gene assigned.
- ATP [cytosol] + L-cysteinylglycine [periplasm] + Water [cytosol] => ADP [cytosol] + L-cysteinylglycine [cytosol] + proton [cytosol] + hydrogenphosphate [cytosol]. L-cysteinylglycine transport via ABC system, periplasmatic, no gene assigned.
- Chloramphenicol [extracellular space] <=> Chloramphenicol [periplasm]. Chloramphenicol diffusion extracellular to periplasm, no gene assigned.
- Cholate [extracellular space] <=> Cholate [periplasm]. Cholate diffusion extracellular to periplasm, no gene assigned.
- Citrate [extracellular space] <=> Citrate [periplasm]. Citrate diffusion extracellular to periplasm, no gene assigned.
- Citrate [periplasm] + proton [periplasm] => Citrate [cytosol] + proton [cytosol]. citrate transport in via proton symport, periplasmatic, no gene assigned.
- Citrate [periplasm] + Succinate [cytosol] <=> Citrate [cytosol] + Succinate [periplasm]. Citrate transport via succinate antiport, periplasmatic, no gene assigned.
- 2 proton [periplasm] + Succinate [periplasm] => 2 proton [cytosol] + Succinate [cytosol]. succinate transport via proton symport (2 H), periplasmatic, no gene assigned.
- Succinate [cytosol] <=> Succinate [periplasm]. Succinate transport via diffusion, periplasmatic, no gene assigned.
- 3 proton [periplasm] + Succinate [periplasm] => 3 proton [cytosol] + Succinate [cytosol]. Succintate transport via proton symport (3 H), periplasmatic, no gene assigned.
- Succinate [extracellular space] <=> Succinate [periplasm]. Succinate diffusion extracellular to periplasm, no gene assigned.
- Chloride [extracellular space] <=> Chloride [periplasm]. Chloride diffusion extracellular to periplasm, no gene assigned.
- Chloride [periplasm] <=> Chloride [cytosol]. Major Facilitator(MFS) TCDB:2.A.1.14.6, periplasmatic, no gene assigned.
- Carbon dioxide [extracellular space] <=> Carbon dioxide [periplasm]. carbon dioxide diffusion extracellular to periplasm, no gene assigned.
- Carbon dioxide [periplasm] <=> Carbon dioxide [cytosol]. CO2 Transporter via Diffusion, periplasmatic, no gene assigned.
- Co2+ [extracellular space] <=> Co2+ [periplasm]. Co2+ diffusion extracellular to periplasm, no gene assigned.
- Co2+ [cytosol] <=> Co2+ [periplasm]. cobalt transport in/out via permease (no H+), periplasmatic, no gene assigned.
- L-Carnitine [extracellular space] <=> L-Carnitine [periplasm]. L-Carnitine diffusion extracellular to periplasm, no gene assigned.
- L-Carnitine [periplasm] + gamma-butyrobetaine [cytosol] <=> L-Carnitine [cytosol] + gamma-butyrobetaine [periplasm]. Carnitine/butyrobetaine antiporter, periplasmatic, no gene assigned.
- gamma-butyrobetaine [extracellular space] <=> gamma-butyrobetaine [periplasm]. gamma-butyrobetaine diffusion extracellular to periplasm, no gene assigned.
- cytosine [extracellular space] <=> cytosine [periplasm]. cytosine diffusion extracellular to periplasm, no gene assigned.
- cytosine [periplasm] + proton [periplasm] => cytosine [cytosol] + proton [cytosol]. cytosine transport in via proton symport, periplasmatic, no gene assigned.
- crotonobetaine [extracellular space] <=> crotonobetaine [periplasm]. crotonobetaine diffusion extracellular to periplasm, no gene assigned.
- crotonobetaine [cytosol] => crotonobetaine [periplasm]. Crotonobetaine transport, periplasmatic, no gene assigned.
- Cu2+ [extracellular space] <=> Cu2+ [periplasm]. Cu2+ diffusion extracellular to periplasm, no gene assigned.
- ATP [cytosol] + Cu2+ [periplasm] + Water [cytosol] => ADP [cytosol] + Cu2+ [cytosol] + proton [cytosol] + hydrogenphosphate [cytosol]. Copper transport via ABC system, periplasmatic, no gene assigned.
- ATP [cytosol] + Cu2+ [cytosol] + Water [cytosol] => ADP [cytosol] + Cu2+ [periplasm] + proton [cytosol] + hydrogenphosphate [cytosol]. Copper export via ATPase, periplasmatic, no gene assigned.
- L-cysteine [extracellular space] <=> L-cysteine [periplasm]. L-cysteine diffusion extracellular to periplasm, no gene assigned.
- L-cysteine [periplasm] + proton [periplasm] <=> L-cysteine [cytosol] + proton [cytosol]. L-cysteine reversible transport via proton symport, periplasmatic, no gene assigned.
- Cytidine [extracellular space] <=> Cytidine [periplasm]. Cytidine diffusion extracellular to periplasm, no gene assigned.
- Cytidine [periplasm] + proton [periplasm] <=> Cytidine [cytosol] + proton [cytosol]. Cytidine Transport in via Proton Symport, Reversible, periplasmatic, no gene assigned.
- Clonazepam [extracellular space] <=> Clonazepam [periplasm]. Clonazepam diffusion extracellular to periplasm, no gene assigned.
- 2-deoxyadenosine [extracellular space] <=> 2-deoxyadenosine [periplasm]. 2-deoxyadenosine diffusion extracellular to periplasm, no gene assigned.
- 2-deoxyadenosine [periplasm] + proton [periplasm] <=> 2-deoxyadenosine [cytosol] + proton [cytosol]. deoxyadenosine transport in via proton symport reversible, periplasmatic, no gene assigned.
- deoxycholic acid [extracellular space] <=> deoxycholic acid [periplasm]. deoxycholic acid diffusion extracellular to periplasm, no gene assigned.
- Deoxycytidine [extracellular space] <=> Deoxycytidine [periplasm]. Deoxycytidine diffusion extracellular to periplasm, no gene assigned.
- Deoxycytidine [periplasm] + proton [periplasm] <=> Deoxycytidine [cytosol] + proton [cytosol]. deoxycytidine transport in via proton symport reversible, periplasmatic, no gene assigned.
- Gemcitabine [extracellular space] <=> Gemcitabine [periplasm]. Gemcitabine diffusion extracellular to periplasm, no gene assigned.
- Gemcitabine + Water + proton => 2,2-Difluorodeoxyuridine + Ammonium in the periplasm. Cytidine Deaminase (Gemcitabine), periplasmatic, no gene assigned.
- 2,2-Difluorodeoxyuridine [extracellular space] <=> 2,2-Difluorodeoxyuridine [periplasm]. 2,2-Difluorodeoxyuridine diffusion extracellular to periplasm, no gene assigned.
- glycochenodeoxycholate [extracellular space] <=> glycochenodeoxycholate [periplasm]. glycochenodeoxycholate diffusion extracellular to periplasm, no gene assigned.
- Deoxyguanosine [extracellular space] <=> Deoxyguanosine [periplasm]. Deoxyguanosine diffusion extracellular to periplasm, no gene assigned.
- Deoxyguanosine [periplasm] + proton [periplasm] => Deoxyguanosine [cytosol] + proton [cytosol]. deoxyguanosine transport in via proton symport, periplasmatic, no gene assigned.
- Deoxyinosine [extracellular space] <=> Deoxyinosine [periplasm]. Deoxyinosine diffusion extracellular to periplasm, no gene assigned.
- Deoxyinosine [periplasm] + proton [periplasm] => Deoxyinosine [cytosol] + proton [cytosol]. deoxyinosine transport in via proton symport, periplasmatic, no gene assigned.
- Dimethyl sulfoxide [extracellular space] <=> Dimethyl sulfoxide [periplasm]. Dimethyl sulfoxide diffusion extracellular to periplasm, no gene assigned.
- Dimethyl sulfide [extracellular space] <=> Dimethyl sulfide [periplasm]. Dimethyl sulfide diffusion extracellular to periplasm, no gene assigned.
- 2-deoxy-D-ribose [extracellular space] <=> 2-deoxy-D-ribose [periplasm]. 2-deoxy-D-ribose diffusion extracellular to periplasm, no gene assigned.
- ATP [cytosol] + 2-deoxy-D-ribose [periplasm] + Water [cytosol] => ADP [cytosol] + 2-deoxy-D-ribose [cytosol] + proton [cytosol] + hydrogenphosphate [cytosol]. Deoxyribose transport via ABC system, periplasmatic, no gene assigned.
- Deoxyuridine [extracellular space] <=> Deoxyuridine [periplasm]. Deoxyuridine diffusion extracellular to periplasm, no gene assigned.
- Deoxyuridine [periplasm] + proton [periplasm] => Deoxyuridine [cytosol] + proton [cytosol]. deoxyuridine transport in via proton symport, periplasmatic, no gene assigned.
- Ethanolamine [extracellular space] <=> Ethanolamine [periplasm]. etha[c] diffusion extracellular to periplasm, no gene assigned.
- Ethanolamine [periplasm] + proton [periplasm] => Ethanolamine [cytosol] + proton [cytosol]. Ethanolamine transport in via proton symport, periplasmatic, no gene assigned.
- Ethanol [extracellular space] <=> Ethanol [periplasm]. ethanol diffusion extracellular to periplasm, no gene assigned.
- Ethanol [periplasm] + proton [periplasm] <=> Ethanol [cytosol] + proton [cytosol]. ethanol reversible transport via proton symport, periplasmatic, no gene assigned.
- 5-Fluorocytosine [extracellular space] <=> 5-Fluorocytosine [periplasm]. 5-Fluorocytosine diffusion extracellular to periplasm, no gene assigned.
- 5-Fluorocytosine [periplasm] <=> 5-Fluorocytosine [cytosol]. 5-fluorocytosine transport via Faciliated Diffusion, periplasmatic, no gene assigned.
- Fe2+ [extracellular space] <=> Fe2+ [periplasm]. Fe2+ diffusion extracellular to periplasm, no gene assigned.
- ATP [cytosol] + Fe2+ [periplasm] + Water [cytosol] => ADP [cytosol] + Fe2+ [cytosol] + proton [cytosol] + hydrogenphosphate [cytosol]. iron (II) transport via ABC system, periplasmatic, no gene assigned.
- Fe3+ [extracellular space] <=> Fe3+ [periplasm]. Fe3+ diffusion extracellular to periplasm, no gene assigned.
- ATP [cytosol] + Fe3+ [periplasm] + Water [cytosol] => ADP [cytosol] + Fe3+ [cytosol] + proton [cytosol] + hydrogenphosphate [cytosol]. iron (III) transport via ABC system, periplasmatic (EC 3.6.3.30), no gene assigned.
- Ferrichrome [extracellular space] <=> Ferrichrome [periplasm]. Ferrichrome diffusion extracellular to periplasm, no gene assigned.
- ATP [cytosol] + Ferrichrome [periplasm] + Water [cytosol] => ADP [cytosol] + Ferrichrome [cytosol] + proton [cytosol] + hydrogenphosphate [cytosol]. Ferrichrome transport via ABC module, periplasmatic (EC 3.6.3.34), no gene assigned.
- Formate [extracellular space] <=> Formate [periplasm]. Formate diffusion extracellular to periplasm, no gene assigned.
- Formate [periplasm] + proton [periplasm] <=> Formate [cytosol] + proton [cytosol]. formate transport in via proton symport, periplasmatic, no gene assigned.
- D-Fructose [extracellular space] <=> D-Fructose [periplasm]. D-Fructose diffusion extracellular to periplasm, no gene assigned.
- D-Fructose [periplasm] + Phosphoenolpyruvate [cytosol] => D-Fructose 1-phosphate [cytosol] + Pyruvate [cytosol]. D-fructose transport via PEP:Pyr PTS, periplasmatic, no gene assigned.
- L-Fucose 1-phosphate [extracellular space] <=> L-Fucose 1-phosphate [periplasm]. L-Fucose 1-phosphate diffusion extracellular to periplasm, no gene assigned.
- L-Fucose 1-phosphate [periplasm] + 2 hydrogenphosphate [cytosol] <=> L-Fucose 1-phosphate [cytosol] + 2 hydrogenphosphate [periplasm]. Fucose 1-phosphate transport via phosphate antiport, periplasmatic, no gene assigned.
- L-fucose [extracellular space] <=> L-fucose [periplasm]. L-fucose diffusion extracellular to periplasm, no gene assigned.
- 2 L-fucose [periplasm] + proton [periplasm] <=> 2 L-fucose [cytosol] + proton [cytosol]. L-fucose transport via proton symport (2 per proton), periplasmatic, no gene assigned.
- Fumarate [extracellular space] <=> Fumarate [periplasm]. Fumarate diffusion extracellular to periplasm, no gene assigned.
- Fumarate [periplasm] + 2 proton [periplasm] => Fumarate [cytosol] + 2 proton [cytosol]. Fumarate transport via proton symport (2 H), periplasmatic, no gene assigned.
- Fumarate [periplasm] + proton [periplasm] <=> Fumarate [cytosol] + proton [cytosol]. fumarate reversible transport via symport, periplasmatic, no gene assigned.
- D-Glucose 6-phosphate [extracellular space] <=> D-Glucose 6-phosphate [periplasm]. D-Glucose 6-phosphate diffusion extracellular to periplasm, no gene assigned.
- D-Glucose 6-phosphate [periplasm] + 2 hydrogenphosphate [cytosol] => D-Glucose 6-phosphate [cytosol] + 2 hydrogenphosphate [periplasm]. Glucose-6-phosphate transport via phosphate antiport, periplasmatic, no gene assigned.
- D-Galactonate [extracellular space] <=> D-Galactonate [periplasm]. D-Galactonate diffusion extracellular to periplasm, no gene assigned.
- D-Galactonate [periplasm] + proton [periplasm] <=> D-Galactonate [cytosol] + proton [cytosol]. D-galactonate transport via proton symport, reversible, periplasmatic, no gene assigned.
- D-Galactarate [extracellular space] <=> D-Galactarate [periplasm]. D-Galactarate diffusion extracellular to periplasm, no gene assigned.
- D-Galactarate [periplasm] + proton [periplasm] <=> D-Galactarate [cytosol] + proton [cytosol]. galactarate transport in via proton symport, periplasmatic, no gene assigned.
- galactitol [extracellular space] <=> galactitol [periplasm]. galactitol diffusion extracellular to periplasm, no gene assigned.
- galactitol [periplasm] + Phosphoenolpyruvate [cytosol] => Galactitol 1-phosphate [cytosol] + Pyruvate [cytosol]. Galactitol transport via PEP:Pyr PTS, periplasmatic, no gene assigned.
- D-Galacturonate [cytosol] + proton [cytosol] <=> D-Galacturonate [periplasm] + proton [periplasm]. galacturonate transport in via proton symport, periplasmatic, no gene assigned.
- D-Galacturonate [extracellular space] <=> D-Galacturonate [periplasm]. D-Galacturonate diffusion extracellular to periplasm, no gene assigned.
- D-Galactose [extracellular space] <=> D-Galactose [periplasm]. D-Galactose diffusion extracellular to periplasm, no gene assigned.
- ATP [cytosol] + D-Galactose [periplasm] + Water [cytosol] => ADP [cytosol] + D-Galactose [cytosol] + proton [cytosol] + hydrogenphosphate [cytosol]. D-galactose transport via ABC system, periplasmatic (EC 3.6.3.17), no gene assigned.
- D-Galactose [periplasm] + 2 proton [periplasm] <=> D-Galactose [cytosol] + 2 proton [cytosol]. D-Galactose Transport via Proton Symport, periplasmatic, no gene assigned.
- D-Glucosamine [extracellular space] <=> D-Glucosamine [periplasm]. D-Glucosamine diffusion extracellular to periplasm, no gene assigned.
- D-Glucosamine [periplasm] + Phosphoenolpyruvate [cytosol] => D-Glucosamine 6-phosphate [cytosol] + Pyruvate [cytosol]. D-glucosamine transport via PEP:Pyr PTS, periplasmatic, no gene assigned.
- D-Glucosamine [periplasm] + proton [periplasm] <=> D-Glucosamine [cytosol] + proton [cytosol]. glucosamine transport (proton symport), periplasmatic, no gene assigned.
- gamma-butyrobetaine [cytosol] => gamma-butyrobetaine [periplasm]. gamma-butyrobetaine transport, periplasmatic, no gene assigned.
- glycolaldehyde [extracellular space] <=> glycolaldehyde [periplasm]. glycolaldehyde diffusion extracellular to periplasm, no gene assigned.
- glycolaldehyde [periplasm] <=> glycolaldehyde [cytosol]. Glycoaldehydye reversible transport, periplasmatic, no gene assigned.
- glycocholate [extracellular space] <=> glycocholate [periplasm]. Glycocholate diffusion extracellular to periplasm, no gene assigned.
- D-gluconate [extracellular space] <=> D-gluconate [periplasm]. D-gluconate diffusion extracellular to periplasm, no gene assigned.
- D-gluconate [periplasm] + proton [periplasm] <=> D-gluconate [cytosol] + proton [cytosol]. D-gluconate transport via proton symport, reversible, periplasmatic, no gene assigned.
- D-glucarate(2-) [extracellular space] <=> D-glucarate(2-) [periplasm]. D-glucarate(2-) diffusion extracellular to periplasm, no gene assigned.
- D-glucarate(2-) [periplasm] + proton [periplasm] <=> D-glucarate(2-) [cytosol] + proton [cytosol]. glucarate transport in via proton symport, periplasmatic, no gene assigned.
- D-glucuronate [extracellular space] <=> D-glucuronate [periplasm]. D-glucuronate diffusion extracellular to periplasm, no gene assigned.
- D-glucuronate [periplasm] + proton [periplasm] <=> D-glucuronate [cytosol] + proton [cytosol]. glucuronate transport in via proton symport, periplasmatic, no gene assigned.
- D-glucose [extracellular space] <=> D-glucose [periplasm]. D-glucose diffusion extracellular to periplasm, no gene assigned.
- ATP [cytosol] + D-glucose [periplasm] + Water [cytosol] => ADP [cytosol] + D-glucose [cytosol] + proton [cytosol] + hydrogenphosphate [cytosol]. D-glucose transport via ABC system, periplasmatic (EC 3.6.3.17), no gene assigned.
- D-glucose [periplasm] + Phosphoenolpyruvate [cytosol] => D-Glucose 6-phosphate [cytosol] + Pyruvate [cytosol]. D-glucose transport via PEP:Pyr PTS, periplasmatic, no gene assigned.
- D-glucose [periplasm] + proton [periplasm] => D-glucose [cytosol] + proton [cytosol]. D-glucose transport in via proton symport, periplasmatic, no gene assigned.
- L-glutamine [extracellular space] <=> L-glutamine [periplasm]. L-glutamine diffusion extracellular to periplasm, no gene assigned.
- ATP [cytosol] + L-glutamine [periplasm] + Water [cytosol] => ADP [cytosol] + L-glutamine [cytosol] + proton [cytosol] + hydrogenphosphate [cytosol]. L-glutamine transport via ABC system, periplasmatic (EC 3.6.3.21), no gene assigned.
- L-glutamate [extracellular space] <=> L-glutamate [periplasm]. L-glutamate diffusion extracellular to periplasm, no gene assigned.
- ATP [cytosol] + L-glutamate [periplasm] + Water [cytosol] => ADP [cytosol] + L-glutamate [cytosol] + proton [cytosol] + hydrogenphosphate [cytosol]. L-glutamate transport via ABC system, periplasmatic (EC 3.6.3.21), no gene assigned.
- L-glutamate [periplasm] + proton [periplasm] <=> L-glutamate [cytosol] + proton [cytosol]. L-glutamate transport via proton symport, reversible, periplasmatic, no gene assigned.
- L-glutamate [periplasm] + Sodium [periplasm] => L-glutamate [cytosol] + Sodium [cytosol]. Major Facilitator (Mfs) Tcdb:2.A.18.6.3, periplasmatic, no gene assigned.
- Glycyl-L-asparagine [extracellular space] <=> Glycyl-L-asparagine [periplasm]. Glycyl-L-asparagine diffusion extracellular to periplasm, no gene assigned.
- ATP [cytosol] + Glycyl-L-asparagine [periplasm] + Water [cytosol] => ADP [cytosol] + Glycyl-L-asparagine [cytosol] + proton [cytosol] + hydrogenphosphate [cytosol]. Glycyl-L-asparagine transport via ABC system, periplasmatic, no gene assigned.
- Glycyl-L-aspartate [extracellular space] <=> Glycyl-L-aspartate [periplasm]. Glycyl-L-aspartate diffusion extracellular to periplasm, no gene assigned.
- ATP [cytosol] + Glycyl-L-aspartate [periplasm] + Water [cytosol] => ADP [cytosol] + Glycyl-L-aspartate [cytosol] + proton [cytosol] + hydrogenphosphate [cytosol]. Glycyl-L-aspartate transport via ABC system, periplasmatic, no gene assigned.